Cardiolipin synthase (gene CRLS1, UniProt Q9UJA2, HMDBP03379, locus 20p13-p12.3); also called CLS, Protein GCD10 homolog (part 64 of 79)

Organism: Homo sapiens

Pathways:
Cardiolipin Biosynthesis CL(i-13:0/i-17:0/a-15:0/a-21:0) (SMP58547); Cardiolipin Biosynthesis CL(i-13:0/i-17:0/a-15:0/a-25:0) (SMP58548); Cardiolipin Biosynthesis CL(i-13:0/i-17:0/a-15:0/i-13:0) (SMP58549); Cardiolipin Biosynthesis CL(i-13:0/i-17:0/a-15:0/i-14:0) (SMP58550); Cardiolipin Biosynthesis CL(i-13:0/i-17:0/a-15:0/i-15:0) (SMP58551); Cardiolipin Biosynthesis CL(i-13:0/i-17:0/a-15:0/i-16:0) (SMP58552); Cardiolipin Biosynthesis CL(i-13:0/i-17:0/a-15:0/i-17:0) (SMP58553); Cardiolipin Biosynthesis CL(i-13:0/i-17:0/a-15:0/i-18:0) (SMP58554); Cardiolipin Biosynthesis CL(i-13:0/i-17:0/a-15:0/i-19:0) (SMP58555); Cardiolipin Biosynthesis CL(i-13:0/i-17:0/a-15:0/i-20:0) (SMP58556); Cardiolipin Biosynthesis CL(i-13:0/i-17:0/a-15:0/i-21:0) (SMP58557); Cardiolipin Biosynthesis CL(i-13:0/i-17:0/a-15:0/i-22:0) (SMP58558); Cardiolipin Biosynthesis CL(i-13:0/i-17:0/a-15:0/i-24:0) (SMP58559); Cardiolipin Biosynthesis CL(i-13:0/i-17:0/a-17:0/18:2(9Z,11Z)) (SMP58560); Cardiolipin Biosynthesis CL(i-13:0/i-17:0/a-17:0/a-13:0) (SMP58561); Cardiolipin Biosynthesis CL(i-13:0/i-17:0/a-17:0/a-15:0) (SMP58562); Cardiolipin Biosynthesis CL(i-13:0/i-17:0/a-17:0/a-17:0) (SMP58563); Cardiolipin Biosynthesis CL(i-13:0/i-17:0/a-17:0/a-21:0) (SMP58564); Cardiolipin Biosynthesis CL(i-13:0/i-17:0/a-17:0/a-25:0) (SMP58565); Cardiolipin Biosynthesis CL(i-13:0/i-17:0/a-17:0/i-12:0) (SMP58566); Cardiolipin Biosynthesis CL(i-13:0/i-17:0/a-17:0/i-13:0) (SMP58567); Cardiolipin Biosynthesis CL(i-13:0/i-17:0/a-17:0/i-14:0) (SMP58568); Cardiolipin Biosynthesis CL(i-13:0/i-17:0/a-17:0/i-15:0) (SMP58569); Cardiolipin Biosynthesis CL(i-13:0/i-17:0/a-17:0/i-16:0) (SMP58570); Cardiolipin Biosynthesis CL(i-13:0/i-17:0/a-17:0/i-17:0) (SMP58571); Cardiolipin Biosynthesis CL(i-13:0/i-17:0/a-17:0/i-18:0) (SMP58572); Cardiolipin Biosynthesis CL(i-13:0/i-17:0/a-17:0/i-19:0) (SMP58573); Cardiolipin Biosynthesis CL(i-13:0/i-17:0/a-17:0/i-20:0) (SMP58574); Cardiolipin Biosynthesis CL(i-13:0/i-17:0/a-17:0/i-21:0) (SMP58575); Cardiolipin Biosynthesis CL(i-13:0/i-17:0/a-17:0/i-22:0) (SMP58576); Cardiolipin Biosynthesis CL(i-13:0/i-17:0/a-17:0/i-24:0) (SMP58577); Cardiolipin Biosynthesis CL(i-13:0/i-17:0/a-21:0/18:2(9Z,11Z)) (SMP58578); Cardiolipin Biosynthesis CL(i-13:0/i-17:0/a-21:0/a-13:0) (SMP58579); Cardiolipin Biosynthesis CL(i-13:0/i-17:0/a-21:0/a-15:0) (SMP58580); Cardiolipin Biosynthesis CL(i-13:0/i-17:0/a-21:0/a-17:0) (SMP58581); Cardiolipin Biosynthesis CL(i-13:0/i-17:0/a-21:0/a-21:0) (SMP58582); Cardiolipin Biosynthesis CL(i-13:0/i-17:0/a-21:0/a-25:0) (SMP58583); Cardiolipin Biosynthesis CL(i-13:0/i-17:0/a-21:0/i-12:0) (SMP58584); Cardiolipin Biosynthesis CL(i-13:0/i-17:0/a-21:0/i-13:0) (SMP58585); Cardiolipin Biosynthesis CL(i-13:0/i-17:0/a-21:0/i-14:0) (SMP58586); Cardiolipin Biosynthesis CL(i-13:0/i-17:0/a-21:0/i-15:0) (SMP58587); Cardiolipin Biosynthesis CL(i-13:0/i-17:0/a-21:0/i-16:0) (SMP58588); Cardiolipin Biosynthesis CL(i-13:0/i-17:0/a-21:0/i-17:0) (SMP58589); Cardiolipin Biosynthesis CL(i-13:0/i-17:0/a-21:0/i-18:0) (SMP58590); Cardiolipin Biosynthesis CL(i-13:0/i-17:0/a-21:0/i-19:0) (SMP58591); Cardiolipin Biosynthesis CL(i-13:0/i-17:0/a-21:0/i-20:0) (SMP58592); Cardiolipin Biosynthesis CL(i-13:0/i-17:0/a-21:0/i-21:0) (SMP58593); Cardiolipin Biosynthesis CL(i-13:0/i-17:0/a-21:0/i-22:0) (SMP58594); Cardiolipin Biosynthesis CL(i-13:0/i-17:0/a-21:0/i-24:0) (SMP58595); Cardiolipin Biosynthesis CL(i-13:0/i-17:0/a-25:0/18:2(9Z,11Z)) (SMP58596); Cardiolipin Biosynthesis CL(i-13:0/i-17:0/a-25:0/a-13:0) (SMP58597); Cardiolipin Biosynthesis CL(i-13:0/i-17:0/a-25:0/a-15:0) (SMP58598); Cardiolipin Biosynthesis CL(i-13:0/i-17:0/a-25:0/a-17:0) (SMP58599); Cardiolipin Biosynthesis CL(i-13:0/i-17:0/a-25:0/a-21:0) (SMP58600); Cardiolipin Biosynthesis CL(i-13:0/i-17:0/a-25:0/a-25:0) (SMP58601); Cardiolipin Biosynthesis CL(i-13:0/i-17:0/a-25:0/i-12:0) (SMP58602); Cardiolipin Biosynthesis CL(i-13:0/i-17:0/a-25:0/i-13:0) (SMP58603); Cardiolipin Biosynthesis CL(i-13:0/i-17:0/a-25:0/i-14:0) (SMP58604); Cardiolipin Biosynthesis CL(i-13:0/i-17:0/a-25:0/i-15:0) (SMP58605); Cardiolipin Biosynthesis CL(i-13:0/i-17:0/a-25:0/i-16:0) (SMP58606); Cardiolipin Biosynthesis CL(i-13:0/i-17:0/a-25:0/i-17:0) (SMP58607); Cardiolipin Biosynthesis CL(i-13:0/i-17:0/a-25:0/i-18:0) (SMP58608); Cardiolipin Biosynthesis CL(i-13:0/i-17:0/a-25:0/i-19:0) (SMP58609); Cardiolipin Biosynthesis CL(i-13:0/i-17:0/a-25:0/i-20:0) (SMP58610); Cardiolipin Biosynthesis CL(i-13:0/i-17:0/a-25:0/i-21:0) (SMP58611); Cardiolipin Biosynthesis CL(i-13:0/i-17:0/a-25:0/i-22:0) (SMP58612); Cardiolipin Biosynthesis CL(i-13:0/i-17:0/a-25:0/i-24:0) (SMP58613); Cardiolipin Biosynthesis CL(i-13:0/i-17:0/i-12:0/18:2(9Z,11Z)) (SMP58614); Cardiolipin Biosynthesis CL(i-13:0/i-17:0/i-12:0/a-13:0) (SMP58615); Cardiolipin Biosynthesis CL(i-13:0/i-17:0/i-12:0/a-15:0) (SMP58616); Cardiolipin Biosynthesis CL(i-13:0/i-17:0/i-12:0/a-17:0) (SMP58617); Cardiolipin Biosynthesis CL(i-13:0/i-17:0/i-12:0/a-21:0) (SMP58618); Cardiolipin Biosynthesis CL(i-13:0/i-17:0/i-12:0/a-25:0) (SMP58619); Cardiolipin Biosynthesis CL(i-13:0/i-17:0/i-12:0/i-12:0) (SMP58620); Cardiolipin Biosynthesis CL(i-13:0/i-17:0/i-12:0/i-13:0) (SMP58621); Cardiolipin Biosynthesis CL(i-13:0/i-17:0/i-12:0/i-14:0) (SMP58622); Cardiolipin Biosynthesis CL(i-13:0/i-17:0/i-12:0/i-15:0) (SMP58623); Cardiolipin Biosynthesis CL(i-13:0/i-17:0/i-12:0/i-16:0) (SMP58624); Cardiolipin Biosynthesis CL(i-13:0/i-17:0/i-12:0/i-17:0) (SMP58625); Cardiolipin Biosynthesis CL(i-13:0/i-17:0/i-12:0/i-18:0) (SMP58626); Cardiolipin Biosynthesis CL(i-13:0/i-17:0/i-12:0/i-19:0) (SMP58627); Cardiolipin Biosynthesis CL(i-13:0/i-17:0/i-12:0/i-20:0) (SMP58628); Cardiolipin Biosynthesis CL(i-13:0/i-17:0/i-12:0/i-21:0) (SMP58629); Cardiolipin Biosynthesis CL(i-13:0/i-17:0/i-12:0/i-22:0) (SMP58630); Cardiolipin Biosynthesis CL(i-13:0/i-17:0/i-12:0/i-24:0) (SMP58631); Cardiolipin Biosynthesis CL(i-13:0/i-17:0/i-13:0/18:2(9Z,11Z)) (SMP58632); Cardiolipin Biosynthesis CL(i-13:0/i-17:0/i-13:0/a-13:0) (SMP58633); Cardiolipin Biosynthesis CL(i-13:0/i-17:0/i-13:0/a-15:0) (SMP58634); Cardiolipin Biosynthesis CL(i-13:0/i-17:0/i-13:0/a-17:0) (SMP58635); Cardiolipin Biosynthesis CL(i-13:0/i-17:0/i-13:0/a-21:0) (SMP58636); Cardiolipin Biosynthesis CL(i-13:0/i-17:0/i-13:0/a-25:0) (SMP58637); Cardiolipin Biosynthesis CL(i-13:0/i-17:0/i-13:0/i-12:0) (SMP58638); Cardiolipin Biosynthesis CL(i-13:0/i-17:0/i-13:0/i-13:0) (SMP58639); Cardiolipin Biosynthesis CL(i-13:0/i-17:0/i-13:0/i-14:0) (SMP58640); Cardiolipin Biosynthesis CL(i-13:0/i-17:0/i-13:0/i-15:0) (SMP58641); Cardiolipin Biosynthesis CL(i-13:0/i-17:0/i-13:0/i-16:0) (SMP58642); Cardiolipin Biosynthesis CL(i-13:0/i-17:0/i-13:0/i-17:0) (SMP58643); Cardiolipin Biosynthesis CL(i-13:0/i-17:0/i-13:0/i-18:0) (SMP58644); Cardiolipin Biosynthesis CL(i-13:0/i-17:0/i-13:0/i-19:0) (SMP58645); Cardiolipin Biosynthesis CL(i-13:0/i-17:0/i-13:0/i-20:0) (SMP58646); Cardiolipin Biosynthesis CL(i-13:0/i-17:0/i-13:0/i-21:0) (SMP58647); Cardiolipin Biosynthesis CL(i-13:0/i-17:0/i-13:0/i-22:0) (SMP58648); Cardiolipin Biosynthesis CL(i-13:0/i-17:0/i-13:0/i-24:0) (SMP58649); Cardiolipin Biosynthesis CL(i-13:0/i-17:0/i-14:0/18:2(9Z,11Z)) (SMP58650); Cardiolipin Biosynthesis CL(i-13:0/i-17:0/i-14:0/a-13:0) (SMP58651); Cardiolipin Biosynthesis CL(i-13:0/i-17:0/i-14:0/a-15:0) (SMP58652); Cardiolipin Biosynthesis CL(i-13:0/i-17:0/i-14:0/a-17:0) (SMP58653); Cardiolipin Biosynthesis CL(i-13:0/i-17:0/i-14:0/a-21:0) (SMP58654); Cardiolipin Biosynthesis CL(i-13:0/i-17:0/i-14:0/a-25:0) (SMP58655); Cardiolipin Biosynthesis CL(i-13:0/i-17:0/i-14:0/i-12:0) (SMP58656); Cardiolipin Biosynthesis CL(i-13:0/i-17:0/i-14:0/i-13:0) (SMP58657); Cardiolipin Biosynthesis CL(i-13:0/i-17:0/i-14:0/i-14:0) (SMP58658); Cardiolipin Biosynthesis CL(i-13:0/i-17:0/i-14:0/i-15:0) (SMP58659); Cardiolipin Biosynthesis CL(i-13:0/i-17:0/i-14:0/i-16:0) (SMP58660); Cardiolipin Biosynthesis CL(i-13:0/i-17:0/i-14:0/i-17:0) (SMP58661); Cardiolipin Biosynthesis CL(i-13:0/i-17:0/i-14:0/i-18:0) (SMP58662); Cardiolipin Biosynthesis CL(i-13:0/i-17:0/i-14:0/i-19:0) (SMP58663); Cardiolipin Biosynthesis CL(i-13:0/i-17:0/i-14:0/i-20:0) (SMP58664); Cardiolipin Biosynthesis CL(i-13:0/i-17:0/i-14:0/i-21:0) (SMP58665); Cardiolipin Biosynthesis CL(i-13:0/i-17:0/i-14:0/i-22:0) (SMP58666); Cardiolipin Biosynthesis CL(i-13:0/i-17:0/i-14:0/i-24:0) (SMP58667); Cardiolipin Biosynthesis CL(i-13:0/i-17:0/i-15:0/18:2(9Z,11Z)) (SMP58668); Cardiolipin Biosynthesis CL(i-13:0/i-17:0/i-15:0/a-13:0) (SMP58669); Cardiolipin Biosynthesis CL(i-13:0/i-17:0/i-15:0/a-15:0) (SMP58670); Cardiolipin Biosynthesis CL(i-13:0/i-17:0/i-15:0/a-17:0) (SMP58671); Cardiolipin Biosynthesis CL(i-13:0/i-17:0/i-15:0/a-21:0) (SMP58672); Cardiolipin Biosynthesis CL(i-13:0/i-17:0/i-15:0/a-25:0) (SMP58673); Cardiolipin Biosynthesis CL(i-13:0/i-17:0/i-15:0/i-12:0) (SMP58674); Cardiolipin Biosynthesis CL(i-13:0/i-17:0/i-15:0/i-13:0) (SMP58675); Cardiolipin Biosynthesis CL(i-13:0/i-17:0/i-15:0/i-14:0) (SMP58676); Cardiolipin Biosynthesis CL(i-13:0/i-17:0/i-15:0/i-15:0) (SMP58677); Cardiolipin Biosynthesis CL(i-13:0/i-17:0/i-15:0/i-16:0) (SMP58678); Cardiolipin Biosynthesis CL(i-13:0/i-17:0/i-15:0/i-17:0) (SMP58679); Cardiolipin Biosynthesis CL(i-13:0/i-17:0/i-15:0/i-18:0) (SMP58680); Cardiolipin Biosynthesis CL(i-13:0/i-17:0/i-15:0/i-19:0) (SMP58681); Cardiolipin Biosynthesis CL(i-13:0/i-17:0/i-15:0/i-20:0) (SMP58682); Cardiolipin Biosynthesis CL(i-13:0/i-17:0/i-15:0/i-21:0) (SMP58683); Cardiolipin Biosynthesis CL(i-13:0/i-17:0/i-15:0/i-22:0) (SMP58684); Cardiolipin Biosynthesis CL(i-13:0/i-17:0/i-15:0/i-24:0) (SMP58685); Cardiolipin Biosynthesis CL(i-13:0/i-17:0/i-16:0/18:2(9Z,11Z)) (SMP58686); Cardiolipin Biosynthesis CL(i-13:0/i-17:0/i-16:0/a-13:0) (SMP58687); Cardiolipin Biosynthesis CL(i-13:0/i-17:0/i-16:0/a-15:0) (SMP58688); Cardiolipin Biosynthesis CL(i-13:0/i-17:0/i-16:0/a-17:0) (SMP58689); Cardiolipin Biosynthesis CL(i-13:0/i-17:0/i-16:0/a-21:0) (SMP58690); Cardiolipin Biosynthesis CL(i-13:0/i-17:0/i-16:0/a-25:0) (SMP58691); Cardiolipin Biosynthesis CL(i-13:0/i-17:0/i-16:0/i-12:0) (SMP58692); Cardiolipin Biosynthesis CL(i-13:0/i-17:0/i-16:0/i-13:0) (SMP58693); Cardiolipin Biosynthesis CL(i-13:0/i-17:0/i-16:0/i-14:0) (SMP58694); Cardiolipin Biosynthesis CL(i-13:0/i-17:0/i-16:0/i-15:0) (SMP58695); Cardiolipin Biosynthesis CL(i-13:0/i-17:0/i-16:0/i-16:0) (SMP58696); Cardiolipin Biosynthesis CL(i-13:0/i-17:0/i-16:0/i-17:0) (SMP58697); Cardiolipin Biosynthesis CL(i-13:0/i-17:0/i-16:0/i-18:0) (SMP58698); Cardiolipin Biosynthesis CL(i-13:0/i-17:0/i-16:0/i-19:0) (SMP58699); Cardiolipin Biosynthesis CL(i-13:0/i-17:0/i-16:0/i-20:0) (SMP58700); Cardiolipin Biosynthesis CL(i-13:0/i-17:0/i-16:0/i-21:0) (SMP58701); Cardiolipin Biosynthesis CL(i-13:0/i-17:0/i-16:0/i-22:0) (SMP58702); Cardiolipin Biosynthesis CL(i-13:0/i-17:0/i-16:0/i-24:0) (SMP58703); Cardiolipin Biosynthesis CL(i-13:0/i-17:0/i-17:0/18:2(9Z,11Z)) (SMP58704); Cardiolipin Biosynthesis CL(i-13:0/i-17:0/i-17:0/a-13:0) (SMP58705); Cardiolipin Biosynthesis CL(i-13:0/i-17:0/i-17:0/a-15:0) (SMP58706); Cardiolipin Biosynthesis CL(i-13:0/i-17:0/i-17:0/a-17:0) (SMP58707); Cardiolipin Biosynthesis CL(i-13:0/i-17:0/i-17:0/a-21:0) (SMP58708); Cardiolipin Biosynthesis CL(i-13:0/i-17:0/i-17:0/a-25:0) (SMP58709); Cardiolipin Biosynthesis CL(i-13:0/i-17:0/i-17:0/i-12:0) (SMP58710); Cardiolipin Biosynthesis CL(i-13:0/i-17:0/i-17:0/i-13:0) (SMP58711); Cardiolipin Biosynthesis CL(i-13:0/i-17:0/i-17:0/i-14:0) (SMP58712); Cardiolipin Biosynthesis CL(i-13:0/i-17:0/i-17:0/i-15:0) (SMP58713); Cardiolipin Biosynthesis CL(i-13:0/i-17:0/i-17:0/i-16:0) (SMP58714); Cardiolipin Biosynthesis CL(i-13:0/i-17:0/i-17:0/i-17:0) (SMP58715); Cardiolipin Biosynthesis CL(i-13:0/i-17:0/i-17:0/i-18:0) (SMP58716); Cardiolipin Biosynthesis CL(i-13:0/i-17:0/i-17:0/i-19:0) (SMP58717); Cardiolipin Biosynthesis CL(i-13:0/i-17:0/i-17:0/i-20:0) (SMP58718); Cardiolipin Biosynthesis CL(i-13:0/i-17:0/i-17:0/i-21:0) (SMP58719); Cardiolipin Biosynthesis CL(i-13:0/i-17:0/i-17:0/i-22:0) (SMP58720); Cardiolipin Biosynthesis CL(i-13:0/i-17:0/i-17:0/i-24:0) (SMP58721); Cardiolipin Biosynthesis CL(i-13:0/i-17:0/i-18:0/18:2(9Z,11Z)) (SMP58722); Cardiolipin Biosynthesis CL(i-13:0/i-17:0/i-18:0/a-13:0) (SMP58723); Cardiolipin Biosynthesis CL(i-13:0/i-17:0/i-18:0/a-15:0) (SMP58724); Cardiolipin Biosynthesis CL(i-13:0/i-17:0/i-18:0/a-17:0) (SMP58725); Cardiolipin Biosynthesis CL(i-13:0/i-17:0/i-18:0/a-21:0) (SMP58726); Cardiolipin Biosynthesis CL(i-13:0/i-17:0/i-18:0/a-25:0) (SMP58727); Cardiolipin Biosynthesis CL(i-13:0/i-17:0/i-18:0/i-12:0) (SMP58728); Cardiolipin Biosynthesis CL(i-13:0/i-17:0/i-18:0/i-13:0) (SMP58729); Cardiolipin Biosynthesis CL(i-13:0/i-17:0/i-18:0/i-14:0) (SMP58730); Cardiolipin Biosynthesis CL(i-13:0/i-17:0/i-18:0/i-15:0) (SMP58731); Cardiolipin Biosynthesis CL(i-13:0/i-17:0/i-18:0/i-16:0) (SMP58733); Cardiolipin Biosynthesis CL(i-13:0/i-17:0/i-18:0/i-17:0) (SMP58734); Cardiolipin Biosynthesis CL(i-13:0/i-17:0/i-18:0/i-18:0) (SMP58735); Cardiolipin Biosynthesis CL(i-13:0/i-17:0/i-18:0/i-19:0) (SMP58736); Cardiolipin Biosynthesis CL(i-13:0/i-17:0/i-18:0/i-20:0) (SMP58737); Cardiolipin Biosynthesis CL(i-13:0/i-17:0/i-18:0/i-21:0) (SMP58738); Cardiolipin Biosynthesis CL(i-13:0/i-17:0/i-18:0/i-22:0) (SMP58739); Cardiolipin Biosynthesis CL(i-13:0/i-17:0/i-18:0/i-24:0) (SMP58740); Cardiolipin Biosynthesis CL(i-13:0/i-17:0/i-19:0/18:2(9Z,11Z)) (SMP58742); Cardiolipin Biosynthesis CL(i-13:0/i-17:0/i-19:0/a-13:0) (SMP58743); Cardiolipin Biosynthesis CL(i-13:0/i-17:0/i-19:0/a-15:0) (SMP58744); Cardiolipin Biosynthesis CL(i-13:0/i-17:0/i-19:0/a-17:0) (SMP58745); Cardiolipin Biosynthesis CL(i-13:0/i-17:0/i-19:0/a-21:0) (SMP58746); Cardiolipin Biosynthesis CL(i-13:0/i-17:0/i-19:0/a-25:0) (SMP58747); Cardiolipin Biosynthesis CL(i-13:0/i-17:0/i-19:0/i-12:0) (SMP58748); Cardiolipin Biosynthesis CL(i-13:0/i-17:0/i-19:0/i-13:0) (SMP58749); Cardiolipin Biosynthesis CL(i-13:0/i-17:0/i-19:0/i-14:0) (SMP58750); Cardiolipin Biosynthesis CL(i-13:0/i-17:0/i-19:0/i-15:0) (SMP58751); Cardiolipin Biosynthesis CL(i-13:0/i-17:0/i-19:0/i-16:0) (SMP58752); Cardiolipin Biosynthesis CL(i-13:0/i-17:0/i-19:0/i-17:0) (SMP58753); Cardiolipin Biosynthesis CL(i-13:0/i-17:0/i-19:0/i-18:0) (SMP58754); Cardiolipin Biosynthesis CL(i-13:0/i-17:0/i-19:0/i-19:0) (SMP58755); Cardiolipin Biosynthesis CL(i-13:0/i-17:0/i-19:0/i-20:0) (SMP58756); Cardiolipin Biosynthesis CL(i-13:0/i-17:0/i-19:0/i-21:0) (SMP58757); Cardiolipin Biosynthesis CL(i-13:0/i-17:0/i-19:0/i-22:0) (SMP58758); Cardiolipin Biosynthesis CL(i-13:0/i-17:0/i-19:0/i-24:0) (SMP58759); Cardiolipin Biosynthesis CL(i-13:0/i-17:0/i-20:0/18:2(9Z,11Z)) (SMP58760); Cardiolipin Biosynthesis CL(i-13:0/i-17:0/i-20:0/a-13:0) (SMP58761); Cardiolipin Biosynthesis CL(i-13:0/i-17:0/i-20:0/a-15:0) (SMP58762); Cardiolipin Biosynthesis CL(i-13:0/i-17:0/i-20:0/a-17:0) (SMP58763); Cardiolipin Biosynthesis CL(i-13:0/i-17:0/i-20:0/a-21:0) (SMP58764); Cardiolipin Biosynthesis CL(i-13:0/i-17:0/i-20:0/a-25:0) (SMP58765); Cardiolipin Biosynthesis CL(i-13:0/i-17:0/i-20:0/i-12:0) (SMP58766); Cardiolipin Biosynthesis CL(i-13:0/i-17:0/i-20:0/i-13:0) (SMP58767); Cardiolipin Biosynthesis CL(i-13:0/i-17:0/i-20:0/i-14:0) (SMP58768); Cardiolipin Biosynthesis CL(i-13:0/i-17:0/i-20:0/i-15:0) (SMP58770); Cardiolipin Biosynthesis CL(i-13:0/i-17:0/i-20:0/i-16:0) (SMP58771); Cardiolipin Biosynthesis CL(i-13:0/i-17:0/i-20:0/i-17:0) (SMP58772); Cardiolipin Biosynthesis CL(i-13:0/i-17:0/i-20:0/i-18:0) (SMP58773); Cardiolipin Biosynthesis CL(i-13:0/i-17:0/i-20:0/i-19:0) (SMP58774); Cardiolipin Biosynthesis CL(i-13:0/i-17:0/i-20:0/i-20:0) (SMP58775); Cardiolipin Biosynthesis CL(i-13:0/i-17:0/i-20:0/i-21:0) (SMP58776); Cardiolipin Biosynthesis CL(i-13:0/i-17:0/i-20:0/i-22:0) (SMP58777); Cardiolipin Biosynthesis CL(i-13:0/i-17:0/i-20:0/i-24:0) (SMP58778); Cardiolipin Biosynthesis CL(i-13:0/i-17:0/i-21:0/18:2(9Z,11Z)) (SMP58779); Cardiolipin Biosynthesis CL(i-13:0/i-17:0/i-21:0/a-13:0) (SMP58780); Cardiolipin Biosynthesis CL(i-13:0/i-17:0/i-21:0/a-15:0) (SMP58781); Cardiolipin Biosynthesis CL(i-13:0/i-17:0/i-21:0/a-17:0) (SMP58782); Cardiolipin Biosynthesis CL(i-13:0/i-17:0/i-21:0/a-21:0) (SMP58783); Cardiolipin Biosynthesis CL(i-13:0/i-17:0/i-21:0/a-25:0) (SMP58784); Cardiolipin Biosynthesis CL(i-13:0/i-17:0/i-21:0/i-12:0) (SMP58786); Cardiolipin Biosynthesis CL(i-13:0/i-17:0/i-21:0/i-13:0) (SMP58787); Cardiolipin Biosynthesis CL(i-13:0/i-17:0/i-21:0/i-14:0) (SMP58788); Cardiolipin Biosynthesis CL(i-13:0/i-17:0/i-21:0/i-15:0) (SMP58789); Cardiolipin Biosynthesis CL(i-13:0/i-17:0/i-21:0/i-16:0) (SMP58790); Cardiolipin Biosynthesis CL(i-13:0/i-17:0/i-21:0/i-17:0) (SMP58791); Cardiolipin Biosynthesis CL(i-13:0/i-17:0/i-21:0/i-18:0) (SMP58792); Cardiolipin Biosynthesis CL(i-13:0/i-17:0/i-21:0/i-19:0) (SMP58793); Cardiolipin Biosynthesis CL(i-13:0/i-17:0/i-21:0/i-20:0) (SMP58794); Cardiolipin Biosynthesis CL(i-13:0/i-17:0/i-21:0/i-21:0) (SMP58795); Cardiolipin Biosynthesis CL(i-13:0/i-17:0/i-21:0/i-22:0) (SMP58796); Cardiolipin Biosynthesis CL(i-13:0/i-17:0/i-22:0/18:2(9Z,11Z)) (SMP58798); Cardiolipin Biosynthesis CL(i-13:0/i-17:0/i-22:0/a-13:0) (SMP58799); Cardiolipin Biosynthesis CL(i-13:0/i-17:0/i-22:0/a-15:0) (SMP58800); Cardiolipin Biosynthesis CL(i-13:0/i-17:0/i-22:0/a-17:0) (SMP58801); Cardiolipin Biosynthesis CL(i-13:0/i-17:0/i-22:0/a-21:0) (SMP58802); Cardiolipin Biosynthesis CL(i-13:0/i-17:0/i-22:0/a-25:0) (SMP58804); Cardiolipin Biosynthesis CL(i-13:0/i-17:0/i-22:0/i-12:0) (SMP58805); Cardiolipin Biosynthesis CL(i-13:0/i-17:0/i-22:0/i-13:0) (SMP58806); Cardiolipin Biosynthesis CL(i-13:0/i-17:0/i-22:0/i-14:0) (SMP58807); Cardiolipin Biosynthesis CL(i-13:0/i-17:0/i-22:0/i-15:0) (SMP58809); Cardiolipin Biosynthesis CL(i-13:0/i-17:0/i-22:0/i-16:0) (SMP58810); Cardiolipin Biosynthesis CL(i-13:0/i-17:0/i-22:0/i-17:0) (SMP58811); Cardiolipin Biosynthesis CL(i-13:0/i-17:0/i-22:0/i-18:0) (SMP58812); Cardiolipin Biosynthesis CL(i-13:0/i-17:0/i-22:0/i-19:0) (SMP58814); Cardiolipin Biosynthesis CL(i-13:0/i-17:0/i-22:0/i-20:0) (SMP58815); Cardiolipin Biosynthesis CL(i-13:0/i-17:0/i-22:0/i-21:0) (SMP58816); Cardiolipin Biosynthesis CL(i-13:0/i-17:0/i-22:0/i-22:0) (SMP58817); Cardiolipin Biosynthesis CL(i-13:0/i-17:0/i-22:0/i-24:0) (SMP58818); Cardiolipin Biosynthesis CL(i-13:0/i-17:0/i-24:0/18:2(9Z,11Z)) (SMP58819); Cardiolipin Biosynthesis CL(i-13:0/i-17:0/i-24:0/a-13:0) (SMP58820); Cardiolipin Biosynthesis CL(i-13:0/i-17:0/i-24:0/a-15:0) (SMP58821); Cardiolipin Biosynthesis CL(i-13:0/i-17:0/i-24:0/a-17:0) (SMP58822); Cardiolipin Biosynthesis CL(i-13:0/i-17:0/i-24:0/a-21:0) (SMP58823); Cardiolipin Biosynthesis CL(i-13:0/i-17:0/i-24:0/a-25:0) (SMP58824); Cardiolipin Biosynthesis CL(i-13:0/i-17:0/i-24:0/i-12:0) (SMP58825); Cardiolipin Biosynthesis CL(i-13:0/i-17:0/i-24:0/i-13:0) (SMP58826); Cardiolipin Biosynthesis CL(i-13:0/i-17:0/i-24:0/i-14:0) (SMP58827); Cardiolipin Biosynthesis CL(i-13:0/i-17:0/i-24:0/i-15:0) (SMP58828); Cardiolipin Biosynthesis CL(i-13:0/i-17:0/i-24:0/i-16:0) (SMP58829); Cardiolipin Biosynthesis CL(i-13:0/i-17:0/i-24:0/i-17:0) (SMP58830); Cardiolipin Biosynthesis CL(i-13:0/i-17:0/i-24:0/i-18:0) (SMP58831); Cardiolipin Biosynthesis CL(i-13:0/i-17:0/i-24:0/i-19:0) (SMP58832); Cardiolipin Biosynthesis CL(i-13:0/i-17:0/i-24:0/i-20:0) (SMP58833); Cardiolipin Biosynthesis CL(i-13:0/i-17:0/i-24:0/i-21:0) (SMP58834); Cardiolipin Biosynthesis CL(i-13:0/i-17:0/i-24:0/i-22:0) (SMP58835); Cardiolipin Biosynthesis CL(i-13:0/i-17:0/i-24:0/i-24:0) (SMP58836); Cardiolipin Biosynthesis CL(i-13:0/i-18:0/18:2(9Z,11Z)/18:2(9Z,11Z)) (SMP58837); Cardiolipin Biosynthesis CL(i-13:0/i-18:0/18:2(9Z,11Z)/a-13:0) (SMP58838); Cardiolipin Biosynthesis CL(i-13:0/i-18:0/18:2(9Z,11Z)/a-15:0) (SMP58839); Cardiolipin Biosynthesis CL(i-13:0/i-18:0/18:2(9Z,11Z)/a-17:0) (SMP58840); Cardiolipin Biosynthesis CL(i-13:0/i-18:0/18:2(9Z,11Z)/a-21:0) (SMP58841); Cardiolipin Biosynthesis CL(i-13:0/i-18:0/18:2(9Z,11Z)/a-25:0) (SMP58842); Cardiolipin Biosynthesis CL(i-13:0/i-18:0/18:2(9Z,11Z)/i-12:0) (SMP58843); Cardiolipin Biosynthesis CL(i-13:0/i-18:0/18:2(9Z,11Z)/i-13:0) (SMP58844); Cardiolipin Biosynthesis CL(i-13:0/i-18:0/18:2(9Z,11Z)/i-14:0) (SMP58845); Cardiolipin Biosynthesis CL(i-13:0/i-18:0/18:2(9Z,11Z)/i-15:0) (SMP58846); Cardiolipin Biosynthesis CL(i-13:0/i-18:0/18:2(9Z,11Z)/i-16:0) (SMP58847); Cardiolipin Biosynthesis CL(i-13:0/i-18:0/18:2(9Z,11Z)/i-17:0) (SMP58848); Cardiolipin Biosynthesis CL(i-13:0/i-18:0/18:2(9Z,11Z)/i-18:0) (SMP58849); Cardiolipin Biosynthesis CL(i-13:0/i-18:0/18:2(9Z,11Z)/i-19:0) (SMP58850); Cardiolipin Biosynthesis CL(i-13:0/i-18:0/18:2(9Z,11Z)/i-20:0) (SMP58851); Cardiolipin Biosynthesis CL(i-13:0/i-18:0/18:2(9Z,11Z)/i-21:0) (SMP58852); Cardiolipin Biosynthesis CL(i-13:0/i-18:0/18:2(9Z,11Z)/i-22:0) (SMP58853); Cardiolipin Biosynthesis CL(i-13:0/i-18:0/18:2(9Z,11Z)/i-24:0) (SMP58854); Cardiolipin Biosynthesis CL(i-13:0/i-18:0/a-13:0/18:2(9Z,11Z)) (SMP58855); Cardiolipin Biosynthesis CL(i-13:0/i-18:0/a-13:0/a-13:0) (SMP58856); Cardiolipin Biosynthesis CL(i-13:0/i-18:0/a-13:0/a-15:0) (SMP58857); Cardiolipin Biosynthesis CL(i-13:0/i-18:0/a-13:0/a-17:0) (SMP58858); Cardiolipin Biosynthesis CL(i-13:0/i-18:0/a-13:0/a-21:0) (SMP58859); Cardiolipin Biosynthesis CL(i-13:0/i-18:0/a-13:0/a-25:0) (SMP58860); Cardiolipin Biosynthesis CL(i-13:0/i-18:0/a-13:0/i-12:0) (SMP58861); Cardiolipin Biosynthesis CL(i-13:0/i-18:0/a-13:0/i-13:0) (SMP58862); Cardiolipin Biosynthesis CL(i-13:0/i-18:0/a-13:0/i-14:0) (SMP58863); Cardiolipin Biosynthesis CL(i-13:0/i-18:0/a-13:0/i-15:0) (SMP58864); Cardiolipin Biosynthesis CL(i-13:0/i-18:0/a-13:0/i-16:0) (SMP58865); Cardiolipin Biosynthesis CL(i-13:0/i-18:0/a-13:0/i-17:0) (SMP58866); Cardiolipin Biosynthesis CL(i-13:0/i-18:0/a-13:0/i-18:0) (SMP58867); Cardiolipin Biosynthesis CL(i-13:0/i-18:0/a-13:0/i-19:0) (SMP58868); Cardiolipin Biosynthesis CL(i-13:0/i-18:0/a-13:0/i-20:0) (SMP58869); Cardiolipin Biosynthesis CL(i-13:0/i-18:0/a-13:0/i-21:0) (SMP58870); Cardiolipin Biosynthesis CL(i-13:0/i-18:0/a-13:0/i-22:0) (SMP58871); Cardiolipin Biosynthesis CL(i-13:0/i-18:0/a-13:0/i-24:0) (SMP58872); Cardiolipin Biosynthesis CL(i-13:0/i-18:0/a-15:0/18:2(9Z,11Z)) (SMP58873); Cardiolipin Biosynthesis CL(i-13:0/i-18:0/a-15:0/a-13:0) (SMP58874)